Pathway: Biosynthesis of amino acids - Mycobacterium tuberculosis H37Rv
KEGG pathway mtv01230
Organism: Mycobacterium tuberculosis H37Rv (Prokaryotes > Bacteria > Actinomycetota > Mycobacterium)
Projected from a reference pathway through KEGG orthologs, so not all of it need apply to this organism.
Class: Pathway map

This map presents a modular architecture of the biosynthesis pathways of twenty amino acids, which may be viewed as consisting of the core part and its extensions. The core part is the KEGG module for conversion of three-carbon compounds from glyceraldehyde-3P to pyruvate, together with the pathways around serine and glycine. This KEGG module is the most conserved one in the KEGG MODULE database and is found in almost all the completely sequenced genomes. The extensions are the pathways containing the reaction modules RM001, RM033, RM032, and RM002 for biosynthesis of branched-chain amino acids (left) and basic amino acids (bottom), and the pathways for biosynthesis of histidine and aromatic amino acids (top right). It is interesting to note that the so-called essential amino acids that cannot be synthesized in human and other organisms generally appear in these extensions. Furthermore, the bottom extension of basic amino acids appears to be most divergent containing multiple pathways for lysine biosynthesis and multiple gene sets for arginine biosynthesis.

Valine/isoleucine biosynthesis, pyruvate => valine / 2-oxobutanoate => isoleucine (module M00019, complete in this genome):
Step 1: Pyruvate => (S)-2-Acetolactate. (S)-2-Acetolactate + CO2 <=> 2 Pyruvate (R00226, EC 2.2.1.6). Catalysed by acetolactate synthase I/II/III large subunit: RVBD_3003c, RVBD_3470c, RVBD_3509c; acetolactate synthase I/III small subunit: RVBD_3002c.
Step 2: (S)-2-Acetolactate <=> 3-Hydroxy-3-methyl-2-oxobutanoic acid (R05071, EC 1.1.1.86). Catalysed by ketol-acid reductoisomerase: RVBD_3001c.
Step 3: 3-Hydroxy-3-methyl-2-oxobutanoic acid => (R)-2,3-Dihydroxy-3-methylbutanoate. (R)-2,3-Dihydroxy-3-methylbutanoate + NADP+ <=> 3-Hydroxy-3-methyl-2-oxobutanoic acid + NADPH + H+ (R04440, EC 1.1.1.86). Catalysed by ketol-acid reductoisomerase: RVBD_3001c.
- Alternative to steps 2-3: (S)-2-Acetolactate => (R)-2,3-Dihydroxy-3-methylbutanoate. (R)-2,3-Dihydroxy-3-methylbutanoate + NADP+ <=> (S)-2-Acetolactate + NADPH + H+ (R04439, EC 1.1.1.86). Catalysed by ketol-acid reductoisomerase: RVBD_3001c.
Step 4: (R)-2,3-Dihydroxy-3-methylbutanoate => 3-Methyl-2-oxobutanoic acid. (R)-2,3-Dihydroxy-3-methylbutanoate <=> 3-Methyl-2-oxobutanoic acid + H2O (R04441, EC 4.2.1.9). Catalysed by dihydroxy-acid dehydratase: RVBD_0189c.
Step 5: 3-Methyl-2-oxobutanoic acid <=> L-Valine. L-Valine + 2-Oxoglutarate <=> 3-Methyl-2-oxobutanoic acid + L-Glutamate (R01214, EC 2.6.1.42). Catalysed by branched-chain amino acid aminotransferase: RVBD_2210c.
Step 6: New starting compound: 2-Oxobutanoate => (S)-2-Aceto-2-hydroxybutanoate. Pyruvate + 2-Oxobutanoate <=> (S)-2-Aceto-2-hydroxybutanoate + CO2 (R08648, EC 2.2.1.6). Catalysed by acetolactate synthase I/II/III large subunit: RVBD_3003c, RVBD_3470c, RVBD_3509c; acetolactate synthase I/III small subunit: RVBD_3002c.
Step 7: (S)-2-Aceto-2-hydroxybutanoate <=> (R)-3-Hydroxy-3-methyl-2-oxopentanoate (R05069, EC 1.1.1.86). Catalysed by ketol-acid reductoisomerase: RVBD_3001c.
Step 8: (R)-3-Hydroxy-3-methyl-2-oxopentanoate => (R)-2,3-Dihydroxy-3-methylpentanoate. (R)-2,3-Dihydroxy-3-methylpentanoate + NADP+ <=> (R)-3-Hydroxy-3-methyl-2-oxopentanoate + NADPH + H+ (R05068, EC 1.1.1.86). Catalysed by ketol-acid reductoisomerase: RVBD_3001c.
Step 9: (R)-2,3-Dihydroxy-3-methylpentanoate => (S)-3-Methyl-2-oxopentanoic acid. (R)-2,3-Dihydroxy-3-methylpentanoate <=> (S)-3-Methyl-2-oxopentanoic acid + H2O (R05070, EC 4.2.1.9). Catalysed by dihydroxy-acid dehydratase: RVBD_0189c.
Step 10: (S)-3-Methyl-2-oxopentanoic acid <=> L-Isoleucine. L-Isoleucine + 2-Oxoglutarate <=> (S)-3-Methyl-2-oxopentanoic acid + L-Glutamate (R02199, EC 2.6.1.42). Catalysed by branched-chain amino acid aminotransferase: RVBD_2210c.

Lysine biosynthesis, succinyl-DAP pathway, aspartate => lysine (module M00016, complete in this genome):
Step 1: L-Aspartate => 4-Phospho-L-aspartate. ATP + L-Aspartate <=> ADP + 4-Phospho-L-aspartate (R00480, EC 2.7.2.4). Catalysed by aspartate kinase: RVBD_3709c.
Step 2: 4-Phospho-L-aspartate => L-Aspartate 4-semialdehyde. L-Aspartate 4-semialdehyde + Orthophosphate + NADP+ <=> 4-Phospho-L-aspartate + NADPH + H+ (R02291, EC 1.2.1.11). Catalysed by aspartate-semialdehyde dehydrogenase: RVBD_3708c.
Step 3: L-Aspartate 4-semialdehyde => (2S,4S)-4-Hydroxy-2,3,4,5-tetrahydrodipicolinate. L-Aspartate 4-semialdehyde + Pyruvate <=> (2S,4S)-4-Hydroxy-2,3,4,5-tetrahydrodipicolinate + H2O (R10147, EC 4.3.3.7). Catalysed by 4-hydroxy-tetrahydrodipicolinate synthase: RVBD_2753c.
Step 4: (2S,4S)-4-Hydroxy-2,3,4,5-tetrahydrodipicolinate => 2,3,4,5-Tetrahydrodipicolinate. 2,3,4,5-Tetrahydrodipicolinate + NAD+ + H2O <=> (2S,4S)-4-Hydroxy-2,3,4,5-tetrahydrodipicolinate + NADH + H+ (R04198, EC 1.17.1.8). Catalysed by 4-hydroxy-tetrahydrodipicolinate reductase: RVBD_2773c. Alternatively: 2,3,4,5-Tetrahydrodipicolinate + NADP+ + H2O <=> (2S,4S)-4-Hydroxy-2,3,4,5-tetrahydrodipicolinate + NADPH + H+ (R04199, EC 1.17.1.8). Catalysed by 4-hydroxy-tetrahydrodipicolinate reductase: RVBD_2773c.
Step 5: 2,3,4,5-Tetrahydrodipicolinate => N-Succinyl-2-L-amino-6-oxoheptanedioate. Succinyl-CoA + 2,3,4,5-Tetrahydrodipicolinate + H2O <=> CoA + N-Succinyl-2-L-amino-6-oxoheptanedioate (R04365, EC 2.3.1.117). Catalysed by 2,3,4,5-tetrahydropyridine-2,6-dicarboxylate N-succinyltransferase: RVBD_1201c.
Step 6: N-Succinyl-2-L-amino-6-oxoheptanedioate => N-Succinyl-LL-2,6-diaminoheptanedioate. N-Succinyl-LL-2,6-diaminoheptanedioate + 2-Oxoglutarate <=> N-Succinyl-2-L-amino-6-oxoheptanedioate + L-Glutamate (R04475, EC 2.6.1.17). Catalysed by acetylornithine/N-succinyldiaminopimelate aminotransferase: RVBD_1655; N-succinyldiaminopimelate aminotransferase: RVBD_0858c.
Step 7: N-Succinyl-LL-2,6-diaminoheptanedioate => LL-2,6-Diaminoheptanedioate. N-Succinyl-LL-2,6-diaminoheptanedioate + H2O <=> Succinate + LL-2,6-Diaminoheptanedioate (R02734, EC 3.5.1.18). Catalysed by succinyl-diaminopimelate desuccinylase: RVBD_1202.
Step 8: LL-2,6-Diaminoheptanedioate <=> meso-2,6-Diaminoheptanedioate (R02735, EC 5.1.1.7). Catalysed by diaminopimelate epimerase: RVBD_2726c.
Step 9: meso-2,6-Diaminoheptanedioate => L-Lysine. meso-2,6-Diaminoheptanedioate <=> L-Lysine + CO2 (R00451, EC 4.1.1.20). Catalysed by diaminopimelate decarboxylase: RVBD_1293.

Methionine biosynthesis, aspartate => homoserine => methionine (module M00017, complete in this genome):
Step 1: L-Aspartate => 4-Phospho-L-aspartate. Reaction R00480 (RVBD_3709c), as in step 1 of module M00016.
Step 2: 4-Phospho-L-aspartate => L-Aspartate 4-semialdehyde. Reaction R02291 (RVBD_3708c), as in step 2 of module M00016.
Step 3: L-Aspartate 4-semialdehyde => L-Homoserine. L-Homoserine + NAD+ <=> L-Aspartate 4-semialdehyde + NADH + H+ (R01773, EC 1.1.1.3). Catalysed by homoserine dehydrogenase: RVBD_1294. Alternatively: L-Homoserine + NADP+ <=> L-Aspartate 4-semialdehyde + NADPH + H+ (R01775, EC 1.1.1.3). Catalysed by homoserine dehydrogenase: RVBD_1294.
Step 4: L-Homoserine => O-Succinyl-L-homoserine. Succinyl-CoA + L-Homoserine <=> CoA + O-Succinyl-L-homoserine (R01777, EC 2.3.1.46). Catalysed by homoserine O-acetyltransferase/O-succinyltransferase: RVBD_3341.
Step 5: O-Succinyl-L-homoserine => L-Cystathionine. O-Succinyl-L-homoserine + L-Cysteine <=> L-Cystathionine + Succinate (R03260, EC 2.5.1.48). Catalysed by cystathionine gamma-synthase: RVBD_1079.
Step 6: From the product of step 3: L-Homoserine => O-Phospho-L-homoserine. ATP + L-Homoserine <=> ADP + O-Phospho-L-homoserine (R01771, EC 2.7.1.39). Catalysed by homoserine kinase: RVBD_1296.
Step 7: O-Phospho-L-homoserine => L-Cystathionine. Reaction R13363. No gene is listed for this step.
Step 8: L-Cystathionine => L-Homocysteine. L-Cystathionine + H2O <=> L-Homocysteine + Ammonia + Pyruvate (R01286, EC 4.4.1.13). Catalysed by cysteine-S-conjugate beta-lyase: RVBD_0075, RVBD_2294.
Step 9: L-Homocysteine => L-Methionine. 5-Methyltetrahydrofolate + L-Homocysteine <=> Tetrahydrofolate + L-Methionine (R00946, EC 2.1.1.13). Catalysed by 5-methyltetrahydrofolate--homocysteine methyltransferase: RVBD_2124c. Alternatively: 5-Methyltetrahydropteroyltri-L-glutamate + L-Homocysteine <=> Tetrahydropteroyltri-L-glutamate + L-Methionine (R04405, EC 2.1.1.14). Catalysed by 5-methyltetrahydropteroyltriglutamate--homocysteine methyltransferase: RVBD_1133c.

Histidine biosynthesis, PRPP => histidine (module M00026, complete in this genome):
Step 1: 5-Phospho-alpha-D-ribose 1-diphosphate => 1-(5-Phospho-D-ribosyl)-ATP. 1-(5-Phospho-D-ribosyl)-ATP + Diphosphate <=> ATP + 5-Phospho-alpha-D-ribose 1-diphosphate (R01071, EC 2.4.2.17). Catalysed by ATP phosphoribosyltransferase: RVBD_2121c.
Step 2: 1-(5-Phospho-D-ribosyl)-ATP => Phosphoribosyl-AMP. 1-(5-Phospho-D-ribosyl)-ATP + H2O <=> Phosphoribosyl-AMP + Diphosphate (R04035, EC 3.6.1.31). Catalysed by phosphoribosyl-ATP pyrophosphohydrolase: RVBD_2122c.
Step 3: Phosphoribosyl-AMP => 5-(5-Phospho-D-ribosylaminoformimino)-1-(5-phosphoribosyl)-imidazole-4-carboxamide. Phosphoribosyl-AMP + H2O <=> 5-(5-Phospho-D-ribosylaminoformimino)-1-(5-phosphoribosyl)-imidazole-4-carboxamide (R04037, EC 3.5.4.19). Catalysed by phosphoribosyl-AMP cyclohydrolase: RVBD_1606.
Step 4: 5-(5-Phospho-D-ribosylaminoformimino)-1-(5-phosphoribosyl)-imidazole-4-carboxamide <=> N-(5'-Phospho-D-1'-ribulosylformimino)-5-amino-1-(5''-phospho-D-ribosyl)-4-imidazolecarboxamide (R04640, EC 5.3.1.16). Catalysed by phosphoribosyl isomerase A: RVBD_1603.
Step 5: N-(5'-Phospho-D-1'-ribulosylformimino)-5-amino-1-(5''-phospho-D-ribosyl)-4-imidazolecarboxamide => D-erythro-1-(Imidazol-4-yl)glycerol 3-phosphate. N-(5'-Phospho-D-1'-ribulosylformimino)-5-amino-1-(5''-phospho-D-ribosyl)-4-imidazolecarboxamide + L-Glutamine <=> D-erythro-1-(Imidazol-4-yl)glycerol 3-phosphate + 1-(5'-Phosphoribosyl)-5-amino-4-imidazolecarboxamide + L-Glutamate (R04558, EC 4.3.2.10). Catalysed by imidazole glycerol-phosphate synthase subunit HisF: RVBD_1605; imidazole glycerol-phosphate synthase subunit HisH: RVBD_1602.
Step 6: D-erythro-1-(Imidazol-4-yl)glycerol 3-phosphate => 3-(Imidazol-4-yl)-2-oxopropyl phosphate. D-erythro-1-(Imidazol-4-yl)glycerol 3-phosphate <=> 3-(Imidazol-4-yl)-2-oxopropyl phosphate + H2O (R03457, EC 4.2.1.19). Catalysed by imidazoleglycerol-phosphate dehydratase: RVBD_1601.
Step 7: 3-(Imidazol-4-yl)-2-oxopropyl phosphate => L-Histidinol phosphate. L-Histidinol phosphate + 2-Oxoglutarate <=> 3-(Imidazol-4-yl)-2-oxopropyl phosphate + L-Glutamate (R03243, EC 2.6.1.9). Catalysed by histidinol-phosphate aminotransferase: RVBD_1600, RVBD_2231c, RVBD_3772.
Step 8: L-Histidinol phosphate => L-Histidinol. L-Histidinol phosphate + H2O <=> L-Histidinol + Orthophosphate (R03013, EC 3.1.3.15). Catalysed by histidinol-phosphatase: RVBD_3137.
Step 9: L-Histidinol => L-Histidinal. L-Histidinol + NAD+ <=> L-Histidinal + NADH + H+ (R03012, EC 1.1.1.23). Catalysed by histidinol dehydrogenase: RVBD_1599.
Step 10: L-Histidinal => L-Histidine. L-Histidinal + H2O + NAD+ <=> L-Histidine + NADH + H+ (R01163, EC 1.1.1.23). Catalysed by histidinol dehydrogenase: RVBD_1599.

Glycolysis, core module involving three-carbon compounds (module M00002, complete in this genome):
Step 1: Glycerone phosphate <=> D-Glyceraldehyde 3-phosphate. D-Glyceraldehyde 3-phosphate <=> Glycerone phosphate (R01015, EC 5.3.1.1). Catalysed by triosephosphate isomerase (TIM): RVBD_1438.
Step 2: D-Glyceraldehyde 3-phosphate <=> 3-Phospho-D-glyceroyl phosphate. D-Glyceraldehyde 3-phosphate + Orthophosphate + NAD+ <=> 3-Phospho-D-glyceroyl phosphate + NADH + H+ (R01061, EC 1.2.1.12). Catalysed by glyceraldehyde 3-phosphate dehydrogenase (phosphorylating): RVBD_1436.
Step 3: 3-Phospho-D-glyceroyl phosphate <=> 3-Phospho-D-glycerate. ATP + 3-Phospho-D-glycerate <=> ADP + 3-Phospho-D-glyceroyl phosphate (R01512, EC 2.7.2.3). Catalysed by phosphoglycerate kinase: RVBD_1437.
Step 4: 3-Phospho-D-glycerate <=> 2-Phospho-D-glycerate. 2-Phospho-D-glycerate <=> 3-Phospho-D-glycerate (R01518, EC 5.4.2.11). Catalysed by 2,3-bisphosphoglycerate-dependent phosphoglycerate mutase: RVBD_0489.
Step 5: 2-Phospho-D-glycerate <=> Phosphoenolpyruvate. 2-Phospho-D-glycerate <=> Phosphoenolpyruvate + H2O (R00658, EC 4.2.1.11). Catalysed by enolase 1/2/3: RVBD_1023.
Step 6: Phosphoenolpyruvate => Pyruvate. ATP + Pyruvate <=> ADP + Phosphoenolpyruvate (R00200, EC 2.7.1.40). Catalysed by pyruvate kinase: RVBD_1617.

Ornithine biosynthesis, glutamate => ornithine (module M00028, complete in this genome):
Step 1: L-Glutamate => N-Acetyl-L-glutamate. Acetyl-CoA + L-Glutamate <=> CoA + N-Acetyl-L-glutamate (R00259, EC 2.3.1.1). Catalysed by amino-acid N-acetyltransferase: RVBD_2747; glutamate N-acetyltransferase / amino-acid N-acetyltransferase: RVBD_1653; N-acetylglutamate synthase: RVBD_0428c.
Step 2: N-Acetyl-L-glutamate => N-Acetyl-L-glutamate 5-phosphate. ATP + N-Acetyl-L-glutamate <=> ADP + N-Acetyl-L-glutamate 5-phosphate (R02649, EC 2.7.2.8). Catalysed by acetylglutamate kinase: RVBD_1654.
Step 3: N-Acetyl-L-glutamate 5-phosphate => N-Acetyl-L-glutamate 5-semialdehyde. N-Acetyl-L-glutamate 5-semialdehyde + Orthophosphate + NADP+ <=> N-Acetyl-L-glutamate 5-phosphate + NADPH + H+ (R03443, EC 1.2.1.38). Catalysed by N-acetyl-gamma-glutamyl-phosphate reductase: RVBD_1652.
Step 4: N-Acetyl-L-glutamate 5-semialdehyde => N-Acetylornithine. N-Acetylornithine + 2-Oxoglutarate <=> N-Acetyl-L-glutamate 5-semialdehyde + L-Glutamate (R02283, EC 2.6.1.11). Catalysed by acetylornithine/N-succinyldiaminopimelate aminotransferase: RVBD_1655.
Step 5: N-Acetylornithine => L-Ornithine. N-Acetylornithine + L-Glutamate <=> L-Ornithine + N-Acetyl-L-glutamate (R02282, EC 2.3.1.35). Catalysed by glutamate N-acetyltransferase / amino-acid N-acetyltransferase: RVBD_1653.

Pentose phosphate pathway, non-oxidative phase, fructose-6P => ribose-5P (module M00007, complete in this genome):
Step 1: D-Fructose 6-phosphate + D-Glyceraldehyde 3-phosphate <=> D-Erythrose 4-phosphate + D-Xylulose 5-phosphate (R01067, EC 2.2.1.1). Catalysed by transketolase: RVBD_1449c.
Step 2: D-Erythrose 4-phosphate + D-Fructose 6-phosphate <=> Sedoheptulose 7-phosphate + D-Glyceraldehyde 3-phosphate. Sedoheptulose 7-phosphate + D-Glyceraldehyde 3-phosphate <=> D-Erythrose 4-phosphate + D-Fructose 6-phosphate (R08575, EC 2.2.1.2). Catalysed by transaldolase: RVBD_1448c.
Step 3: Sedoheptulose 7-phosphate + D-Glyceraldehyde 3-phosphate <=> D-Ribose 5-phosphate + D-Xylulose 5-phosphate (R01641, EC 2.2.1.1). Catalysed by transketolase: RVBD_1449c.
Step 4: D-Xylulose 5-phosphate <=> D-Ribulose 5-phosphate. D-Ribulose 5-phosphate <=> D-Xylulose 5-phosphate (R01529, EC 5.1.3.1). Catalysed by ribulose-phosphate 3-epimerase: RVBD_1408.
Step 5: D-Ribulose 5-phosphate <=> D-Ribose 5-phosphate. D-Ribose 5-phosphate <=> D-Ribulose 5-phosphate (R01056, EC 5.3.1.6). Catalysed by ribose 5-phosphate isomerase B: RVBD_2465c.

Serine biosynthesis, glycerate-3P => serine (module M00020, complete in this genome):
Step 1: 3-Phospho-D-glycerate <=> 3-Phosphonooxypyruvate. 3-Phospho-D-glycerate + NAD+ <=> 3-Phosphonooxypyruvate + NADH + H+ (R01513, EC 1.1.1.95). Catalysed by D-3-phosphoglycerate dehydrogenase / 2-oxoglutarate reductase: RVBD_0728c, RVBD_2996c.
Step 2: 3-Phosphonooxypyruvate <=> O-Phospho-L-serine. O-Phospho-L-serine + 2-Oxoglutarate <=> 3-Phosphonooxypyruvate + L-Glutamate (R04173, EC 2.6.1.52). Catalysed by phosphoserine aminotransferase: RVBD_0884c.
Step 3: O-Phospho-L-serine => L-Serine. O-Phospho-L-serine + H2O <=> L-Serine + Orthophosphate (R00582, EC 3.1.3.3). Catalysed by phosphoserine phosphatase: RVBD_3042c.

Citrate cycle, first carbon oxidation, oxaloacetate => 2-oxoglutarate (module M00010, complete in this genome):
Step 1: Oxaloacetate + Acetyl-CoA => Citrate. Citrate + CoA <=> Acetyl-CoA + H2O + Oxaloacetate (R00351, EC 2.3.3.1, 2.3.3.5). Catalysed by citrate synthase: RVBD_0889c, RVBD_0896, RVBD_1131.
Step 2: Citrate => Isocitrate. Citrate <=> cis-Aconitate + H2O (R01325, EC 4.2.1.3). Catalysed by aconitate hydratase: RVBD_1475c. Then: Isocitrate <=> cis-Aconitate + H2O (R01900, EC 4.2.1.3). Catalysed by aconitate hydratase: RVBD_1475c. Alternatively: Citrate <=> Isocitrate (R01324, EC 4.2.1.3). Catalysed by aconitate hydratase: RVBD_1475c.
Step 3: Isocitrate => 2-Oxoglutarate. Isocitrate + NADP+ <=> Oxalosuccinate + NADPH + H+ (R01899, EC 1.1.1.42). Catalysed by isocitrate dehydrogenase: RVBD_0066c, RVBD_3339c. Then: Oxalosuccinate <=> 2-Oxoglutarate + CO2 (R00268, EC 1.1.1.42). Catalysed by isocitrate dehydrogenase: RVBD_0066c, RVBD_3339c. Alternatively: Isocitrate + NADP+ <=> 2-Oxoglutarate + CO2 + NADPH + H+ (R00267, EC 1.1.1.42). Catalysed by isocitrate dehydrogenase: RVBD_0066c, RVBD_3339c.

Proline biosynthesis, glutamate => proline (module M00015, complete in this genome):
Step 1: L-Glutamate => L-Glutamyl 5-phosphate. ATP + L-Glutamate <=> ADP + L-Glutamyl 5-phosphate (R00239, EC 2.7.2.11). Catalysed by glutamate 5-kinase: RVBD_2439c.
Step 2: L-Glutamyl 5-phosphate => L-Glutamate 5-semialdehyde. L-Glutamate 5-semialdehyde + Orthophosphate + NADP+ <=> L-Glutamyl 5-phosphate + NADPH + H+ (R03313, EC 1.2.1.41). Catalysed by glutamate-5-semialdehyde dehydrogenase: RVBD_2427c.
Step 3: L-Glutamate 5-semialdehyde => (S)-1-Pyrroline-5-carboxylate. L-Glutamate 5-semialdehyde <=> (S)-1-Pyrroline-5-carboxylate + H2O (R03314). Non-enzymatic.
Step 4: (S)-1-Pyrroline-5-carboxylate => L-Proline. L-Proline + NADP+ <=> (S)-1-Pyrroline-5-carboxylate + NADPH + H+ (R01251, EC 1.5.1.2). Catalysed by pyrroline-5-carboxylate reductase: RVBD_0500.

Arginine biosynthesis, ornithine => arginine (module M00844, complete in this genome):
Step 1: Carbamoyl phosphate + L-Ornithine => L-Citrulline. Carbamoyl phosphate + L-Ornithine <=> Orthophosphate + L-Citrulline (R01398, EC 2.1.3.3). Catalysed by ornithine carbamoyltransferase: RVBD_1656.
Step 2: L-Citrulline + L-Aspartate => N-(L-Arginino)succinate. ATP + L-Citrulline + L-Aspartate <=> AMP + Diphosphate + N-(L-Arginino)succinate (R01954, EC 6.3.4.5). Catalysed by argininosuccinate synthase: RVBD_1658.
Step 3: N-(L-Arginino)succinate => L-Arginine + Fumarate. N-(L-Arginino)succinate <=> Fumarate + L-Arginine (R01086, EC 4.3.2.1). Catalysed by argininosuccinate lyase: RVBD_1659.

Cysteine biosynthesis, serine => cysteine (module M00021, complete in this genome):
Step 1: L-Serine => O-Acetyl-L-serine. L-Serine + Acetyl-CoA <=> O-Acetyl-L-serine + CoA (R00586, EC 2.3.1.30). Catalysed by serine O-acetyltransferase: RVBD_2335.
Step 2: O-Acetyl-L-serine + Hydrogen sulfide => L-Cysteine. O-Acetyl-L-serine + Hydrogen sulfide <=> L-Cysteine + Acetate (R00897, EC 2.5.1.47). Catalysed by cysteine synthase: RVBD_2334, RVBD_3684.

Shikimate pathway, phosphoenolpyruvate + erythrose-4P => chorismate (module M00022, partly present):
Step 1: Phosphoenolpyruvate + D-Erythrose 4-phosphate => 2-Dehydro-3-deoxy-D-arabino-heptonate 7-phosphate. Phosphoenolpyruvate + D-Erythrose 4-phosphate + H2O <=> 2-Dehydro-3-deoxy-D-arabino-heptonate 7-phosphate + Orthophosphate (R01826, EC 2.5.1.54). Catalysed by 3-deoxy-7-phosphoheptulonate synthase: RVBD_2178c.
Step 2: 2-Dehydro-3-deoxy-D-arabino-heptonate 7-phosphate => 3-Dehydroquinate. 2-Dehydro-3-deoxy-D-arabino-heptonate 7-phosphate <=> 3-Dehydroquinate + Orthophosphate (R03083, EC 4.2.3.4). Catalysed by 3-dehydroquinate synthase: RVBD_2538c.
Step 3: 3-Dehydroquinate => 3-Dehydroshikimate. 3-Dehydroquinate <=> 3-Dehydroshikimate + H2O (R03084, EC 4.2.1.10). Catalysed by 3-dehydroquinate dehydratase II: RVBD_2537c.
Step 4: 3-Dehydroshikimate => Shikimate. Reaction R02413. No gene is listed for this step.
Step 5: Shikimate => Shikimate 3-phosphate. ATP + Shikimate <=> ADP + Shikimate 3-phosphate (R02412, EC 2.7.1.71). Catalysed by shikimate kinase: RVBD_2539c.
Step 6: Shikimate 3-phosphate => 5-O-(1-Carboxyvinyl)-3-phosphoshikimate. Phosphoenolpyruvate + Shikimate 3-phosphate <=> Orthophosphate + 5-O-(1-Carboxyvinyl)-3-phosphoshikimate (R03460, EC 2.5.1.19). Catalysed by 3-phosphoshikimate 1-carboxyvinyltransferase: RVBD_3227.
Step 7: 5-O-(1-Carboxyvinyl)-3-phosphoshikimate => Chorismate. 5-O-(1-Carboxyvinyl)-3-phosphoshikimate <=> Chorismate + Orthophosphate (R01714, EC 4.2.3.5). Catalysed by chorismate synthase: RVBD_2540c.

Tryptophan biosynthesis, chorismate => tryptophan (module M00023, partly present):
Step 1: Chorismate => Anthranilate. Chorismate + Ammonia <=> Anthranilate + Pyruvate + H2O (R00985, EC 4.1.3.27). Catalysed by anthranilate synthase component I: RVBD_1609. Alternatively: Chorismate + L-Glutamine <=> Anthranilate + Pyruvate + L-Glutamate (R00986, EC 4.1.3.27). Catalysed by anthranilate synthase component I: RVBD_1609.
Step 2: Anthranilate => N-(5-Phospho-D-ribosyl)anthranilate. N-(5-Phospho-D-ribosyl)anthranilate + Diphosphate <=> Anthranilate + 5-Phospho-alpha-D-ribose 1-diphosphate (R01073, EC 2.4.2.18). Catalysed by anthranilate phosphoribosyltransferase: RVBD_2192c.
Step 3: N-(5-Phospho-D-ribosyl)anthranilate <=> 1-(2-Carboxyphenylamino)-1-deoxy-D-ribulose 5-phosphate (R03509, EC 5.3.1.24). Catalysed by phosphoribosyl isomerase A: RVBD_1603.
Step 4: 1-(2-Carboxyphenylamino)-1-deoxy-D-ribulose 5-phosphate => Indoleglycerol phosphate. 1-(2-Carboxyphenylamino)-1-deoxy-D-ribulose 5-phosphate <=> Indoleglycerol phosphate + CO2 + H2O (R03508, EC 4.1.1.48). Catalysed by indole-3-glycerol phosphate synthase: RVBD_1611.
Step 5: Indoleglycerol phosphate => L-Tryptophan. L-Serine + Indoleglycerol phosphate <=> L-Tryptophan + D-Glyceraldehyde 3-phosphate + H2O (R02722, EC 4.2.1.20). Catalysed by tryptophan synthase alpha chain: RVBD_1613; tryptophan synthase beta chain: RVBD_1612.

Phenylalanine biosynthesis, chorismate => phenylpyruvate => phenylalanine (module M00024, partly present):
Step 1: Chorismate <=> Prephenate (R01715, EC 5.4.99.5). Catalysed by chorismate mutase: RVBD_0948c, RVBD_1885c.
Step 2: Prephenate => Phenylpyruvate. Prephenate <=> Phenylpyruvate + H2O + CO2 (R01373, EC 4.2.1.51). Catalysed by prephenate dehydratase: RVBD_3838c.
Step 3: Phenylpyruvate => L-Phenylalanine. L-Phenylalanine + 2-Oxoglutarate <=> Phenylpyruvate + L-Glutamate (R00694, EC 2.6.1.9). Catalysed by histidinol-phosphate aminotransferase: RVBD_1600, RVBD_2231c, RVBD_3772.

Tyrosine biosynthesis, chorismate => HPP => tyrosine (module M00025, partly present):
Step 1: Chorismate => Prephenate. Reaction R01715 (RVBD_0948c, RVBD_1885c), as in step 1 of module M00024.
Step 2: Prephenate => 3-(4-Hydroxyphenyl)pyruvate. Prephenate + NAD+ <=> 3-(4-Hydroxyphenyl)pyruvate + CO2 + NADH + H+ (R01728, EC 1.3.1.12). Catalysed by prephenate dehydrogenase: RVBD_3754.
Step 3: 3-(4-Hydroxyphenyl)pyruvate => L-Tyrosine. L-Tyrosine + 2-Oxoglutarate <=> 3-(4-Hydroxyphenyl)pyruvate + L-Glutamate (R00734, EC 2.6.1.9). Catalysed by histidinol-phosphate aminotransferase: RVBD_1600, RVBD_2231c, RVBD_3772.

Isoleucine biosynthesis, pyruvate => 2-oxobutanoate (module M00535, partly present):
Step 1: Pyruvate => (R)-2-Methylmalate. Reaction R07399. No gene is listed for this step.
Step 2: (R)-2-Methylmalate => 2-Methylmaleate. (R)-2-Methylmalate <=> 2-Methylmaleate + H2O (R03896, EC 4.2.1.35). Catalysed by 3-isopropylmalate/(R)-2-methylmalate dehydratase large subunit: RVBD_2988c; 3-isopropylmalate/(R)-2-methylmalate dehydratase small subunit: RVBD_2987c.
Step 3: 2-Methylmaleate => D-erythro-3-Methylmalate. 2-Methylmaleate + H2O <=> D-erythro-3-Methylmalate (R03898, EC 4.2.1.35). Catalysed by 3-isopropylmalate/(R)-2-methylmalate dehydratase large subunit: RVBD_2988c; 3-isopropylmalate/(R)-2-methylmalate dehydratase small subunit: RVBD_2987c.
Step 4: D-erythro-3-Methylmalate => 2-Oxobutanoate. 2-Oxobutanoate + CO2 + NADH + H+ <=> D-erythro-3-Methylmalate + NAD+ (R00994, EC 1.1.1.85). Catalysed by 3-isopropylmalate dehydrogenase: RVBD_2995c.

Formaldehyde assimilation, ribulose monophosphate pathway (module M00345, partly present):
Step 1: D-Ribulose 5-phosphate + Formaldehyde <=> D-arabino-Hex-3-ulose 6-phosphate. Reaction R05338. No gene is listed for this step.
Step 2: D-arabino-Hex-3-ulose 6-phosphate <=> D-Fructose 6-phosphate. Reaction R05339. No gene is listed for this step.
Step 3: D-Fructose 6-phosphate <=> D-Fructose 1,6-bisphosphate. ATP + D-Fructose 6-phosphate <=> ADP + D-Fructose 1,6-bisphosphate (R00756, EC 2.7.1.11). Catalysed by 6-phosphofructokinase 2: RVBD_2029c; ATP-dependent phosphofructokinase / diphosphate-dependent phosphofructokinase: RVBD_3010c.
Step 4: D-Fructose 1,6-bisphosphate <=> D-Glyceraldehyde 3-phosphate. D-Fructose 1,6-bisphosphate <=> Glycerone phosphate + D-Glyceraldehyde 3-phosphate (R01068, EC 4.1.2.13). Catalysed by fructose-bisphosphate aldolase, class II: RVBD_0363c.

Further reactions:
- L-Threonine => 2-Oxobutanoate. L-Threonine <=> 2-Oxobutanoate + Ammonia (R00996, EC 4.3.1.19). Catalysed by threonine dehydratase: RVBD_1559.
- L-Methionine => S-Adenosyl-L-methionine. Orthophosphate + Diphosphate + S-Adenosyl-L-methionine <=> ATP + L-Methionine + H2O (R00177, EC 2.5.1.6). Catalysed by S-adenosylmethionine synthetase: RVBD_1392.
- S-Adenosyl-L-homocysteine => S-Ribosyl-L-homocysteine. S-Adenosyl-L-homocysteine + H2O <=> S-Ribosyl-L-homocysteine + Adenine (R00194, EC 3.2.2.9). Catalysed by adenosylhomocysteine nucleosidase: RVBD_0091.
- O-Phospho-L-homoserine => L-Threonine. O-Phospho-L-homoserine + H2O <=> L-Threonine + Orthophosphate (R01466, EC 4.2.3.1). Catalysed by threonine synthase: RVBD_1295.
- L-Arogenate => L-Phenylalanine. L-Arogenate <=> L-Phenylalanine + H2O + CO2 (R00691, EC 4.2.1.51). Catalysed by prephenate dehydratase: RVBD_3838c.
- L-Serine + L-Homocysteine => L-Cystathionine. L-Serine + L-Homocysteine <=> L-Cystathionine + H2O (R01290, EC 4.2.1.22). Catalysed by cystathionine beta-synthase: RVBD_1077.
- D-Ribose 5-phosphate => 5-Phospho-alpha-D-ribose 1-diphosphate. ATP + D-Ribose 5-phosphate <=> AMP + 5-Phospho-alpha-D-ribose 1-diphosphate (R01049, EC 2.7.6.1). Catalysed by ribose-phosphate pyrophosphokinase: RVBD_1017c.
- Pyruvate => Oxaloacetate. ATP + Pyruvate + HCO3- <=> ADP + Orthophosphate + Oxaloacetate (R00344, EC 6.4.1.1). Catalysed by pyruvate carboxylase: RVBD_2967c.
- 3-Methyl-2-oxobutanoic acid => alpha-Isopropylmalate. alpha-Isopropylmalate + CoA <=> Acetyl-CoA + 3-Methyl-2-oxobutanoic acid + H2O (R01213, EC 2.3.3.13). Catalysed by 2-isopropylmalate synthase: RVBD_3710.
- alpha-Isopropylmalate => (2R,3S)-3-Isopropylmalate. (2R,3S)-3-Isopropylmalate <=> alpha-Isopropylmalate (R10170, EC 4.2.1.33). Catalysed by 3-isopropylmalate/(R)-2-methylmalate dehydratase large subunit: RVBD_2988c; 3-isopropylmalate/(R)-2-methylmalate dehydratase small subunit: RVBD_2987c.
- (2R,3S)-3-Isopropylmalate => 4-Methyl-2-oxopentanoate. (2R,3S)-3-Isopropylmalate + NAD+ <=> 4-Methyl-2-oxopentanoate + CO2 + NADH + H+ (R10052, EC 1.1.1.85). Catalysed by 3-isopropylmalate dehydrogenase: RVBD_2995c.
- L-Aspartate => L-Asparagine. ATP + L-Aspartate + L-Glutamine + H2O <=> AMP + Diphosphate + L-Asparagine + L-Glutamate (R00578, EC 6.3.5.4). Catalysed by asparagine synthase (glutamine-hydrolysing): RVBD_2201.
- L-Glutamate => L-Glutamine. ATP + L-Glutamate + Ammonia <=> ADP + Orthophosphate + L-Glutamine (R00253, EC 6.3.1.2). Catalysed by glutamine synthetase: RVBD_1878, RVBD_2220, RVBD_2222c, RVBD_2860c.
- L-Glutamine => L-Glutamate. 2 L-Glutamate + NADP+ <=> L-Glutamine + 2-Oxoglutarate + NADPH + H+ (R00114, EC 1.4.1.13). Catalysed by glutamate synthase (NADPH) large chain: RVBD_3859c; glutamate synthase (NADPH) small chain: RVBD_3858c.
- Glycine <=> L-Serine. 5,10-Methylenetetrahydrofolate + Glycine + H2O <=> Tetrahydrofolate + L-Serine (R00945, EC 2.1.2.1). Catalysed by glycine hydroxymethyltransferase: RVBD_0070c, RVBD_1093.
- L-Serine => Pyruvate. L-Serine <=> Pyruvate + Ammonia (R00220, EC 4.3.1.17, 4.3.1.19). Catalysed by L-serine dehydratase: RVBD_0069c; threonine dehydratase: RVBD_1559.
- 2-Oxoglutarate <=> L-Glutamate. L-Alanine + 2-Oxoglutarate <=> Pyruvate + L-Glutamate (R00258, EC 2.6.1.2). Catalysed by alanine-synthesizing transaminase: RVBD_0337c.
- (S)-1-Pyrroline-5-carboxylate => L-Proline. L-Proline + NAD+ <=> (S)-1-Pyrroline-5-carboxylate + NADH + H+ (R01248, EC 1.5.1.2). Catalysed by pyrroline-5-carboxylate reductase: RVBD_0500.
- O-Phospho-L-serine => L-Cysteine. O-Phospho-L-serine + Hydrogen sulfide <=> L-Cysteine + Orthophosphate (R07274, EC 2.5.1.47). Catalysed by cysteine synthase: RVBD_2334, RVBD_3684.
- L-Histidinol => L-Histidine. L-Histidinol + 2 NAD+ + H2O <=> L-Histidine + 2 NADH + 2 H+ (R01158, EC 1.1.1.23). Catalysed by histidinol dehydrogenase: RVBD_1599.
- L-Leucine <=> 4-Methyl-2-oxopentanoate. L-Leucine + 2-Oxoglutarate <=> 4-Methyl-2-oxopentanoate + L-Glutamate (R01090, EC 2.6.1.42). Catalysed by branched-chain amino acid aminotransferase: RVBD_2210c.

Modules complete in this genome:
- Valine/isoleucine biosynthesis, pyruvate => valine / 2-oxobutanoate => isoleucine (M00019)
- Serine biosynthesis, glycerate-3P => serine (M00020)
- Cysteine biosynthesis, serine => cysteine (M00021)
- Histidine biosynthesis, PRPP => histidine (M00026)
- Ornithine biosynthesis, glutamate => ornithine (M00028)
- Citrate cycle, first carbon oxidation, oxaloacetate => 2-oxoglutarate (M00010)
- Glycolysis, core module involving three-carbon compounds (M00002)
- PRPP biosynthesis, ribose-5P => PRPP (M00005)
- Pentose phosphate pathway, non-oxidative phase, fructose-6P => ribose-5P (M00007)
- Proline biosynthesis, glutamate => proline (M00015)
- Lysine biosynthesis, succinyl-DAP pathway, aspartate => lysine (M00016)
- Methionine biosynthesis, aspartate => homoserine => methionine (M00017)
- Threonine biosynthesis, aspartate => homoserine => threonine (M00018)
- Isoleucine biosynthesis, threonine => 2-oxobutanoate => isoleucine (M00570)
- Leucine biosynthesis, 2-oxoisovalerate => 2-oxoisocaproate (M00432)
- Arginine biosynthesis, ornithine => arginine (M00844)
